Actinoplanes_sp_OR16_lcp (mifne/co-cultivation-metabolic-atlas), a genome-scale metabolic model of Actinoplanes sp. OR16: subsystems with one or two reactions
The model file names no subsystems; reactions are grouped by the subsystem or pathway that their identifiers have in BiGG, VMH, KEGG or MetaCyc, so a group may be only a fragment of its pathway.

Benzoate degradation
- CoA + 3-Oxoadipyl-CoA → Acetyl-CoA + Succinyl-CoA in the cytosol. 3-oxoadipyl-CoA thiolase (EC 2.3.1.16, 2.3.1.174), encoded by ACTI_64340.
- 4-Carboxymuconolactone + H+ → 5-Oxo-4,5-dihydrofuran-2-acetate + CO2 in the cytosol. 4 carboxymuconolactone decarboxylase (EC 4.1.1.44), encoded by ACTI_05700 or ACTI_74210.

Urea cycle and metabolism of amino groups
- 4-Aminobutanal + H2O + NADP+ ⇌ 4-Aminobutanoate + 2 H+ + NADPH in the cytosol. 4-Aminobutyraldehyde:NAD+ oxidoreductase (EC 1.2.1.3), encoded by ACTI_13970 or ACTI_29240 or ACTI_81720 or ACTI_81750.

Cofactor and Prosthetic Group Biosynthesis, Thiamine Metabolism
- 4-Hydroxy-benzyl alcohol + NAD+ ⇌ 4-Hydroxybenzaldehyde + H+ + NADH in the cytosol. 4 hydroxy benzyl alcohol dehydrogenase, no gene assigned.

PHB byosynthesis
- Acetoacetyl-CoA + H+ + NADPH ⇌ (R)-3-Hydroxybutyryl-CoA + NADP+ in the cytosol. Acetoacetyl CoA reductase (EC 1.1.1.36), encoded by ACTI_45640.

Pentose and glucuronate interconversions
- Alpha-L-Arabinan (3 subunits) + 2 H2O → 3 L-Arabinose in the extracellular space. Alpha-N-arabinofuranosidase, encoded by ACTI_46730.

Aminosugars metabolism
- N-Acetyl-D-glucosamine 6-phosphate ⇌ N-Acetyl-D-glucosamine 1-phosphate in the cytosol. Phosphoacetylglucosamine mutase (EC 5.4.2.3), encoded by ACTI_27360.

Energy Production and Conversion
- H+ + Pyruvate + Thiamine diphosphate → CO2 + Hydroxy ethyl Thiamin diphosphate in the cytosol. Acetolactate synthase (EC 2.2.1.6), encoded by ACTI_34210.
- FADH2 + Menaquinone 7 → FAD + Menaquinol 7 in the cytosol. FADH2 dehydrogenase (menaquinone 7 as acceptor), encoded by ACTI_28550.

Vitamins & Cofactor Biosynthesis
- Acyl carrier protein + H2O → Apoprotein + H+ + Pantetheine 4'-phosphate in the cytosol. [acyl-carrier-protein] phosphodiesterase (EC 3.1.4.14), encoded by ACTI_47490.
- Adenosyl cobinamide + H2O ⇌ Adenosyl-cobyric acid + 1-Aminopropan-2-ol in the cytosol. MNXR85327 (EC 3.5.1.90), encoded by ACTI_06610 or ACTI_31700.

Selenoamino acid metabolism
- O-Acetyl-L-serine + Selenide → Acetate + Selenocysteine in the cytosol. O3-Acetyl-L-serine acetate-lyase (adding hydrogen sulfide), cytosol (EC 2.5.1.47), encoded by ACTI_40430.
- NADPH + Selenocysteine → L-Alanine + NADP+ + Selenide in the cytosol. Selenocysteine lyase (nadph), encoded by ACTI_40420 or ACTI_53770.

Alternate Carbon, Butanediol Metabolism
- R Acetoin + CoA + NAD+ → Acetaldehyde + Acetyl-CoA + H+ + NADH in the cytosol. Acetoin dehydrogenase, encoded by ACTI_09190 or ACTI_56950.

Purine synthesis
- Adenosine + GTP → AMP + GDP + H+ in the cytosol. Adenosine kinase, encoded by ACTI_35130.
- Adenosine + DGTP → AMP + DGDP + H+ in the cytosol. Adenosine kinase, encoded by ACTI_35130.

Thiamine metabolism
- 5-amino-1-(5-phospho-D-ribosyl)imidazole + 2 H+ → 4-Amino-5-hydroxymethyl-2-methylpyrimidine + Glycolaldehyde + Phosphate in the cytosol. 4 amino 5 hydroxymethyl 2 methylpyrimidine synthetase, encoded by ACTI_27220.
- ATP + Thiamin → AMP + H+ + Thiamine diphosphate in the cytosol. Thiamine diphosphokinase (EC 2.7.6.2), encoded by ACTI_01010.

Coenzymes and prosthetic groups
- 5-amino-1-(5-phospho-D-ribosyl)imidazole + H2O → 4-Amino-5-hydroxymethyl-2-methylpyrimidine + Glycolaldehyde + 0.5 O2 + Phosphate in the cytosol. 4 amino 5 hydroxymethyl 2 methylpyrimidine synthetase, encoded by ACTI_27220.

IMP Biosynthesis
- 5-amino-1-(5-phospho-D-ribosyl)imidazole + CO2 ⇌ 5-amino-1-(5-phospho-D-ribosyl)imidazole-4-carboxylate + H+ in the cytosol. Phosphoribosylaminoimidazole carboxylase (EC 4.1.1.21), encoded by ACTI_07790 or (ACTI_28900 and ACTI_28910).

Glycerolipid metabolism
- D-Glyceraldehyde + H+ + NADPH ⇌ Glycerol + NADP+ in the cytosol. Alcohol dehydrogenase  glycerol  NADP (EC 1.1.1.2, 1.1.1.21, 1.1.1.372, 1.1.1.72), encoded by ACTI_54230 or ACTI_59940 or ACTI_64550.
- D-Glyceraldehyde + H2O + NAD+ → (R)-Glycerate + 2 H+ + NADH in the cytosol. D-Glyceraldehyde dehydrogenase (EC 1.2.1.3), encoded by ACTI_09980 or ACTI_13970 or ACTI_14680 or ACTI_29240 or ACTI_50940 or ACTI_81720 or ACTI_81750.

Lysine degradation
- H2O + (S)-Methylmalonate semialdehyde + NAD+ ⇌ 2 H+ + Methylmalonate + NADH in the cytosol. ALDH_1, no gene assigned.

Alanine, aspartate and glutamate metabolism
- Acetamide + H2O → Acetate + Ammonium in the cytosol. Acetamidase (EC 3.5.1.4), encoded by ACTI_65320.
- Pyruvate + L-Serine → L-Alanine + Hydroxypyruvate in the cytosol. Serine-pyruvate aminotransferase (EC 2.6.1.51), encoded by ACTI_45430.

Ubiquinone Biosynthesis
- 2-Demethylmenaquinone 8 + S-Adenosyl-L-methionine + H+ → S-Adenosyl-L-homocysteine + Menaquinol 8 in the cytosol. S-adenosylmethione:2-demthylmenaquinone methyltransferase (menaquinone 8), encoded by ACTI_23560.

Cofactor and Prosthetic Group Biosynthesis, Pantothenate and CoA Biosynthesis
- ATP + H+ + Pantetheine 4'-phosphate → Dephospho-CoA + Diphosphate in the cytosol. ATP:pantetheine-4'-phosphate adenylyltransferase (EC 2.7.7.3), encoded by ACTI_49690.

Urea cycle/amino group metabolism
- L-Arginine + H2O → Ornithine + Urea in the cytosol. Arginase (EC 3.5.3.1), encoded by ACTI_61520.

Heavy Metal Tolerance
- Arsenite [cytosol] + H+ [periplasm] → Arsenite [periplasm] + H+ [cytosol]. Arsenite transporter via proton antiport  periplasm, encoded by ACTI_39190.
- Copper [cytosol] + H+ [periplasm] + Potassium [periplasm] → Copper [periplasm] + H+ [cytosol] + Potassium [cytosol]. Copper  Cu2  transport out via proton antiport  periplasm, encoded by ACTI_34000.

arsenate detoxification II
- Arsenate + Reduced thioredoxin + 2 H+ → Arsenite + H2O + Oxidized thioredoxin in the cytosol. Arsenate reductase (thioredoxin) (EC 1.20.4.1, 1.20.4.4), encoded by ACTI_63790.

Cell Envelope Biosynthesis, Cellulose Metabolism
- Cellobiose + H2O → 2 D-Glucose in the periplasm. Beta glucosidase  periplasmic, encoded by ACTI_01810.

Aromatic Compound degradation
- Benzaldehyde + H2O + NAD+ ⇌ Benzoate + 2 H+ + NADH in the cytosol. Benzaldehyde dehydrogenase (EC 1.2.1.28, 1.2.1.29), encoded by ACTI_50940.
- 4-Hydroxybenzaldehyde + H2O + NAD+ ⇌ 4-Hydroxybenzoate + 2 H+ + NADH in the cytosol. 4-hydroxybenzaldehyde dehydrogenase (EC 1.2.1.28, 1.2.1.64), encoded by ACTI_50940.

ROS Detoxification
- 2 Hydrogen peroxide → 2 H2O + O2 in the cytosol. Catalase (EC 1.11.1.21, 1.11.1.6), encoded by ACTI_56440 or ACTI_59770.

Cellulose Metabolism
- Cellobiose + Phosphate ⇌ D-Glucose 1-phosphate + D-Glucose in the cytosol. Cellobiose phosphorylase (EC 2.4.1.20), encoded by ACTI_41960.

Carbon metabolism
- Carbon monoxide + 2 Oxidized ferredoxin + H2O ⇌ CO2 + 2 Reduced ferredoxin + 2 H+ in the cytosol. MNXR26399, encoded by ACTI_82370 and ACTI_82380 and ACTI_82390.

Sulfite metabolism
- Hydrogen cyanide + Thiosulfate → H+ + Sulfite + Thiocyanate in the cytosol. Cyanide sulfurtransferase (EC 2.8.1.1), encoded by ACTI_17080 or ACTI_20470 or ACTI_21550 or ACTI_62330.

Aromatic Compounds Degradation, Phenylacetyl CoA Catabolom
- 2 Ferricytochrome c C42H52FeN8O6S2 [cytosol] + Reduced pyrroloquinoline-quinone [periplasm] → 2 Ferrocytochrome c C42H53FeN8O6S2 [cytosol] + Pyrroloquinoline-quinone [periplasm]. Cytochrome c reductase  pqq dependent, no gene assigned.
- H2O + Phenethylamine + Pyrroloquinoline-quinone → Ammonium + Phenylacetaldehyde + Reduced pyrroloquinoline-quinone in the periplasm. Phenethylamine pqq  oxidoreductase  deaminating, encoded by ACTI_22630.

Cysteine and methionine metabolism
- H+ + O-Phospho-L-serine + Thiosulfate → Phosphate + S-Sulfo-L-cysteine in the cytosol. O-Phospho-L-Serine-dependent S-Suflocysteine Synthase, encoded by ACTI_45370.
- Hydrogen sulfide + O-Phospho-L-serine → L-Cysteine + Phosphate in the cytosol. CYST_II, encoded by ACTI_45370.

Alternate Carbon and Nitrogen source, Ectoine Metabolism
- L-2,4-Diaminobutanoate + 2-Oxoglutarate + H+ ⇌ L-Aspartate 4-semialdehyde + L-Glutamate in the cytosol. DABA aminotransferase, encoded by ACTI_56240.

Fatty acid biosynthesis
- 2 H+ + 2 NADPH + 2 O2 + Phosphatidylglycerol (dihexadecanoyl, n-C16:0) → 4 H2O + 2 NADP+ + Phosphatidylglycerol (dihexadec-9-enoyl, n-C16:1) in the cytosol. PG160 desaturase  pg C160  pg C161d9, no gene assigned.

Phenylacetyl-CoA pathway
- 1,2-Dihydroxy-1,2-dihydrophenylacetyl-CoA + CoA + 2 H2O → (3S)-3-Hydroxyadipyl-CoA + Acetyl-CoA + Hydrogen + H+ in the cytosol. 1,2-Dihydroxy-1,2-dihydrophenylacetyl-CoA Hydratase/Isomerase/Ketothiolase complex, encoded by ACTI_15750 and ACTI_64340.

Pyrimidine metabolism (De novo)
- N-Carbamoyl-L-aspartate + H+ ⇌ (S)-Dihydroorotate + H2O in the cytosol. DHR_1, encoded by ACTI_03920.

Inositol Metabolism
- D-2,3-Diketo 4-deoxy-epi-inositol + H2O → 2-Deoxy-5-keto-D-gluconic acid + H+ in the cytosol. D-2,3-Diketo 4-deoxy-epi-inositol dehydratase (EC 3.7.1), encoded by ACTI_72050 and ACTI_72060.
- CoA + Malonate semialdehyde + NAD+ → Acetyl-CoA + CO2 + NADH in the cytosol. Methylmalonate-semialdehyde dehydrogenase (malonic semialdehyde) (EC 1.2.1.18, 1.2.1.27), encoded by ACTI_56170.

Energy Metabolism
- FADH2 + Menaquinone 8 → FAD + Menaquinol 8 in the cytosol. Menaquinone:FAD oxidoreductase, encoded by ACTI_21880.
- Formate [periplasm] + 3 H+ [cytosol] + Menaquinone 8 [cytosol] → CO2 [periplasm] + 2 H+ [periplasm] + Menaquinol 8 [cytosol]. Formate Dehydrogenase (menaquinone-8) (periplasm) 2 protons (EC 1.2.2.1), encoded by ACTI_83860.

Formaldehyde Metabolism
- 2 Formaldehyde + H2O → Formate + H+ + Methanol in the cytosol. Formaldehyde dismutase, encoded by ACTI_82820.

Methane metabolism
- Formate + NAD+ → CO2 + NADH in the cytosol. Formate dehydrogenase (EC 1.2.1.2), encoded by ACTI_14690 or ACTI_52060 or ACTI_58360 or (ACTI_20710 and ACTI_39350) or (ACTI_83850 and ACTI_83860).

Cholesterol metabolism
- Farnesyl diphosphate + Isopentenyl diphosphate → Geranylgeranyl diphosphate + Diphosphate in the cytosol. Farnesyltranstransferase (EC 2.5.1.29), encoded by ACTI_35820.

Teichoic acid biosynthesis
- CTP + Glycerol 3-phosphate + H+ → CDPglycerol + Diphosphate in the cytosol. Glycerol-3-phosphate cytidylyltransferase (EC 2.7.7.39), no gene assigned.
- All trans Hexaprenyl diphosphate + Isopentenyl diphosphate → All-trans-Heptaprenyl diphosphate + Diphosphate in the cytosol. Trans-hexaprenyltranstransferase (EC 2.5.1.-), encoded by ACTI_23740.

One carbon pool by folate
- S Aminomethyldihydrolipoylprotein CH6NS2X + 5,6,7,8-Tetrahydrofolate → Dihydrolipolprotein H2S2X + 5,10-Methylenetetrahydrofolate + Ammonium in the cytosol. Glycine cleavage complex (EC 2.1.2.10), encoded by ACTI_70550 or (ACTI_34940 and ACTI_76780).

Vitamin B12 and protoheme metabolism
- Adenosyl cobinamide + GTP ⇌ Adenosyl cobinamide phosphate + GDP + H+ in the cytosol. GDOCBIK, no gene assigned.

Glucan Metabolism
- Beta-1,3/1,4-glucan (Barley, n=4, Glc beta1->3,4 Glc) + 3 H2O → 4 D-Glucose in the cytosol. Glucan hydrolysis by beta-1,4- and beta-1,3 glucosidase, encoded by ACTI_13220 or ACTI_38920 or ACTI_56330.
- Beta-1,3/1,4-glucan (Barley, n=6, Glc beta1->3,4 Glc) + 5 H2O → 6 D-Glucose in the cytosol. Glucan hydrolysis by beta-1,4- and beta-1,3 glucosidase, encoded by ACTI_13220 or ACTI_38920 or ACTI_56330.

Putative Transporters
- 4-Aminobutanoate [cytosol] + L-Glutamate [extracellular space] ⇌ 4-Aminobutanoate [extracellular space] + L-Glutamate [cytosol]. 4-aminobutyrate/glutamate antiport, encoded by ACTI_40100.

Amino acid metabolism: Alanine, Aspartate and Glutamate metabolism
- 2-Oxoglutarate + 2 Reduced ferredoxin + L-Glutamine + 2 H+ → 2 Oxidized ferredoxin + 2 L-Glutamate in the cytosol. Glutamate synthase (ferredoxin), encoded by ACTI_68510.

Photorespiration/Glyoxylate Degredation
- Glyoxylate + H+ + NADH + Ammonium → Glycine + H2O + NAD+ in the cytosol. Gylcine dehydrogenase (deamidating), encoded by ACTI_48540.

Glutathione metabolism
- 2 Reduced glutathione + Hydrogen peroxide → Oxidized glutathione + 2 H2O in the cytosol. Glutathione peridoxase (EC 1.11.1.9), encoded by ACTI_34230 or ACTI_35720.
- Reduced glutathione + H2O → Cys Gly + L-Glutamate in the cytosol. Glutathione hydralase (periplasmic) (EC 3.4.19.13), encoded by ACTI_26320.

Polyprenyl Metabolism
- 2-C-methyl-D-erythritol 2,4-cyclodiphosphate + 2 Reduced ferredoxin → 2 Oxidized ferredoxin + H2O + Hmbpp c in the cytosol. HMEDS, encoded by ACTI_10140.
- 2 H+ + Hmbpp c + NADH → H2O + Isopentenyl diphosphate + NAD+ in the cytosol. HMEDR, encoded by ACTI_14200.

Aromatic Compounds Degradation, Toluene Pathway
- 4-Hydroxy-2-oxohexanoic acid → Propanal + Pyruvate in the cytosol. 4-hydroxy-2-oxopentanoate aldolase(p-xylene) (EC 4.1.2.n4, 4.1.3.39, 4.1.3.43), encoded by ACTI_41130.

Fatty acid elongation
- Acetyl-CoA + 20 H+ + 7 Malonyl CoA + 14 NADPH → 7 CO2 + 8 CoA + 6 H2O + Hexadecanoate (n-C16:0) + 14 NADP+ in the cytosol. B-ketoacyl synthetase (palmitate, n-C16:0) (EC 2.3.1.41, 2.3.1.85), encoded by ACTI_39090 or (ACTI_34090 and ACTI_55710).

L-alpha-aminoadipic acid (L-AAA) biosynthesis
- 2-Oxoglutarate + L-Lysine ⇌ L 2 Aminoadipate 6 semialdehyde + L-Glutamate in the cytosol. R00457, no gene assigned.

Laminarine Metabolism
- H2O + Laminaribiose → 2 D-Glucose in the cytosol. Laminaribiase, encoded by ACTI_38920 or ACTI_56330.

1 2 Propanediol Catabolism
- CoA + NAD+ + Propanal → H+ + NADH + Propanoyl-CoA in the cytosol. Methylmalonate-semialdehyde dehydrogenase (propanol) (EC 1.2.1.87), encoded by ACTI_41140.

Nicotinate and nicotinamide metabolism
- H+ + Nicotinate + 5-Phospho-alpha-D-ribose 1-diphosphate ⇌ Nicotinate D-ribonucleotide + Diphosphate in the cytosol. NAPRTase (rev) (EC 2.4.2.11), encoded by ACTI_30030.

Nitrite metabolism
- Reduced ferredoxin + 2 H+ + Nitrate → Oxidized ferredoxin + H2O + Nitrite in the cytosol. NAR_syn_2, encoded by ACTI_43060.

beta-Alanine metabolism
- L-Carnosine + H2O → Beta-Alanine + L-Histidine in the cytosol. Nalpha-(beta-alanyl)-L-histidine hydrolase IR, encoded by ACTI_31610 or ACTI_40120.

Other
- H+ + Ammonia ⇌ Ammonium in the cytosol. Ammomnium proton dissociation, spontaneous (no gene).

Biomass and maintenance functions
- ATP + H2O → ADP + H+ + Phosphate in the cytosol. Nucleoside-triphosphatase (ATP) (EC 3.6.1.15, 3.6.1.3, 3.6.1.5, 3.6.1.8, 3.6.3.1, 3.6.3.10, 3.6.3.11, 3.6.3.12, 3.6.3.14, 3.6.3.15, 3.6.3.16, 3.6.3.17, 3.6.3.18, 3.6.3.19, 3.6.3.2, 3.6.3.20, 3.6.3.21, 3.6.3.22, 3.6.3.23, 3.6.3.24, 3.6.3.25, 3.6.3.26, 3.6.3.27, 3.6.3.28, 3.6.3.29, 3.6.3.3, 3.6.3.30, 3.6.3.31, 3.6.3.32, 3.6.3.33, 3.6.3.34, 3.6.3.35, 3.6.3.36, 3.6.3.37, 3.6.3.38, 3.6.3.39, 3.6.3.4, 3.6.3.40, 3.6.3.41, 3.6.3.42, 3.6.3.43, 3.6.3.44, 3.6.3.46, 3.6.3.47, 3.6.3.48, 3.6.3.49, 3.6.3.5, 3.6.3.50, 3.6.3.51, 3.6.3.52, 3.6.3.53, 3.6.3.54, 3.6.3.6, 3.6.3.7, 3.6.3.8, 3.6.3.9, 3.6.4.1, 3.6.4.10, 3.6.4.11, 3.6.4.12, 3.6.4.13, 3.6.4.2, 3.6.4.3, 3.6.4.4, 3.6.4.5, 3.6.4.6, 3.6.4.7, 3.6.4.8, 3.6.4.9), encoded by ACTI_13170 or ACTI_22220.
- ATP + H2O → ADP + H+ + Phosphate in the cytosol. ATP maintenance requirement (EC 3.6.1.15, 3.6.1.3, 3.6.1.5), no gene assigned.

Stickland Reaction
- (S)-3-Methyl-2-oxopentanoate + CoA + 4 H+ + NAD+ → CO2 + 2-methylbutanoyl-CoA + NADH in the cytosol. OIVD2E, no gene assigned.

Ubiquinone and other terpenoid-quinone biosynthesis
- All-trans-Heptaprenyl diphosphate + Isopentenyl diphosphate → All-trans-Octaprenyl diphosphate + Diphosphate in the cytosol. R05611, no gene assigned.

Gluconeogenesis
- H+ + Lipoamide + Pyruvate → S-Acetyldihydrolipoamide + CO2 in the cytosol. Pyruvate dehydrogenase (lipoamide) (EC 1.2.4.1), encoded by (ACTI_34190 and ACTI_34900) or (ACTI_34190 and ACTI_34900 and ACTI_43150).
- S-Acetyldihydrolipoamide + CoA ⇌ Acetyl-CoA + Dihydrolipoamide in the cytosol. Pyruvate dehydrogenase (dihydrolipoamide) reversible (EC 2.3.1.12, 2.3.1.168), encoded by ACTI_22150 or ACTI_34900.

Pyruvate metabolism/TCA Reactions
- Bicarbonate + Phosphoenolpyruvate → Oxaloacetate + Phosphate in the cytosol. Phosphoenolpyruvate carboxylase, encoded by ACTI_28250.

Glyoxylate Biosynthesis
- L 1 Pyrroline 3 hydroxy 5 carboxylate + H2O + H+ ⇌ L 4 Hydroxyglutamate semialdehyde in the cytosol. PHCHGS, no gene assigned.

Calvin cycle/Pentose phosphate pathway
- D-Fructose 6-phosphate + Phosphate → Acetyl phosphate + D-Erythrose 4-phosphate + H2O in the cytosol. Phosphoketolase (fructose-6-phosphate utilizing), encoded by ACTI_55900.

CoA Biosynthesis
- D-4'-Phosphopantothenate + ATP + L-Cysteine → N-((R)-4-Phosphopantothenoyl)-L-cysteine + AMP + H+ + Diphosphate in the cytosol. 4'-Phosphopantothenate:L-cysteine ligase (EC 6.3.2.5), encoded by ACTI_02260.

Translation
- Alpha-D-Ribose 5-phosphate + Uracil → H2O + Pseudouridine 5 phosphate in the cytosol. Pseudouridylate synthase, encoded by ACTI_36450.

Pyridoxine Metabolism
- 2 Hydrogen peroxide + Pyridoxamine → 2 H2O + Ammonium + 0.5 O2 + Pyridoxal in the cytosol. Pyridoxal oxidase (EC 1.4.3.5), encoded by ACTI_24660.

Phenylalanine, tyrosine and tryptophan biosynthesis
- NADP+ + Quinate ⇌ 3-Dehydroquinate + H+ + NADPH in the cytosol. Quinate dehydrogenase  NADP, encoded by ACTI_07260.

Raffinose Metabolism
- H2O + Raffinose → D-Fructose + Melibiose in the cytosol. Raffinose hydrolyzing enzyme (EC 3.2.1.26), encoded by ACTI_71300.

Alternate Carbon source
- H2O + Raffinose → D-Fructose + Melibiose in the periplasm. Raffinose hydrolase (EC 3.2.1.26), encoded by ACTI_71300.

Aminosugar metabolism
- H2O + UDP-N-acetyl-D-glucosamine ⇌ N-Acetyl-D-mannosamine + H+ + UDP in the cytosol. UDP-N-acetyl-D-glucosamine 2-epimerase (Hydrolysis) (EC 3.2.1.183, 5.1.3.14, 5.1.3.7), encoded by ACTI_18850 or ACTI_66370 or ACTI_83410.

Peptidoglycan Metabolism
- Undecaprenyl-diphospho-N-acetylmuramoyl-L-alanyl-gamma-D-glutamyl-L-lysyl-D-alanyl-D-alanine + UDP-N-acetyl-D-glucosamine → H+ + Undecaprenyl-diphospho-N-acetylmuramoyl-(N-acetylglucosamine)-L-alanyl-gamma-D-glutamyl-L-lysyl-D-alanyl-D-alanine + UDP in the cytosol. UDP-N-acetylglucosamine-N-acetylmuramyl-(pentapeptide)pyrophosphoryl-undecaprenol N-acetylglucosamine transferase (EC 2.4.1.227), encoded by ACTI_36330.

UREA CYCLE
- H2O + 2 H+ + Urea → CO2 + 2 Ammonium in the cytosol. Urease (EC 3.5.1.5), encoded by ACTI_02800 or (ACTI_02790 and ACTI_02800 and ACTI_02810 and ACTI_02820 and ACTI_02830 and ACTI_02840).